Teichoic acid biosynthesis - Acidipropionibacterium acidipropionici CGMCC 1.2230
KEGG pathway aaci00552
Organism: Acidipropionibacterium acidipropionici CGMCC 1.2230 (Prokaryotes > Bacteria > Actinomycetota > Acidipropionibacterium)
Projected from a reference pathway through KEGG orthologs, so not all of it need apply to this organism.
Class: Metabolism > Glycan biosynthesis and metabolism

Teichoic acids (TAs) are a class of cell surface glycopolymers found in the cell wall of Gram-positive bacteria. They are anionic polymers consisting of glycerol phosphate (GroP) or ribitol phosphate (RboP) repeat units linked by phosphodiester bonds. There are two types of teichoic acids: wall teichoic acid (WTA), which is attached to peptidoglycan by a disaccharide linkage unit, and lipoteichoic acid (LTA), which is attached to the plasma membrane by the Glc-DAG anchor. The repat units of both WTA and LTA may further be modified by glycosyl residues and/or D-alanine esters, generating structural variations.

[Reactions]
di-trans,poly-cis-Undecaprenyl diphosphate => di-trans,poly-cis-Undecaprenyl phosphate. di-trans,poly-cis-Undecaprenyl diphosphate + H2O <=> di-trans,poly-cis-Undecaprenyl phosphate + Orthophosphate (R05627, EC 3.6.1.27). Catalysed by undecaprenyl-diphosphatase: ASQ49_06040, ASQ49_07115.

[Other genes on the map]
ASQ49_01915: transcriptional regulator [K01005; EC 2.7.8.-]
ASQ49_06775: hypothetical protein [K01005; EC 2.7.8.-]

[Compounds on the reference map, across all species]
UDP-N-acetyl-alpha-D-glucosamine; Choline; D-Alanine; CDP-choline; Phosphatidylglycerol; CDP-glycerol; Choline phosphate; 1,2-Diacyl-sn-glycerol; CDP-ribitol; di-trans,poly-cis-Undecaprenyl diphosphate; UDP-2-acetamido-4-dehydro-2,6-dideoxyglucose; di-trans,poly-cis-Undecaprenyl phosphate; N-Acetyl-beta-D-mannosaminyl-(1->4)-N-acetyl-alpha-D-glucosaminyl-diphospho-ditrans,octacis-undecaprenol; UDP-D-glucose; UDP-D-galactose; UDP-N-acetyl-D-glucosamine; UDP-N-acetyl-D-galactosamine; UDP-N-acetyl-D-mannosamine; beta-GlcNAc-P-undecaprenol; N-Acetyl-alpha-D-glucosaminyl-diphospho-ditrans,octacis-undecaprenol; 4-O-[(2R)-1-Glycerophospho]-N-acetyl-beta-D-mannosaminyl-(1->4)-N-acetyl-alpha-D-glucosaminyl-diphospho-ditrans,octacis-undecaprenol; PolyGroP-WTA; alpha-Glycosylated WTA; Und-PP-GlcNAc-ManNAc-GroP-RboP; PolyRboP-WTA; beta-Glycosylated WTA; (Ala)1 (Glc)1 (GlcNAc)1 (Gro)1 (ManNAc)1 (Rib-ol)2 (*)1 (P)3 (PP-Und)1; (GlcNAc)1 (Gro)2 (ManNAc)1 (P)2 (PP-Und)1; (GlcNAc)1 (Gro)2 (ManNAc)1 (Rib-ol)1 (*)1 (P)3 (PP-Und)1; alpha-O-GlcNAcylated WTA; (Ala)1 (GlcNAc)2 (Gro)2 (ManNAc)1 (Rib-ol)1 (*)1 (P)3 (PP-Und)1; beta-O-GlcNAcylated WTA; (Ala)1 (GlcNAc)2 (Gro)2 (ManNAc)1 (Rib-ol)1 (*)1 (P)3 (PP-Und)1; (GlcNAc)2 (Gro)2 (ManNAc)1 (Rib-ol)1 (*)1 (P)3 (PP-Und)1; (Ala)1 (GlcNAc)2 (Gro)2 (ManNAc)1 (Rib-ol)1 (*)1 (P)3 (PP-Und)1; (Ala)1 (Glc)1 (GlcNAc)1 (Gro)2 (ManNAc)1 (*)1 (P)2 (PP-Und)1; beta-Glc-DAG; Glc2-DAG; GroP-Glc2DAG; Polyglycerolphosphate lipoteichoic acid; (DAG)1 (Glc)2 (GlcNAc)1 (Gro)2 (*)1 (P)2; (Ala)1 (DAG)1 (Glc)2 (GlcNAc)1 (Gro)2 (*)1 (P)2; alpha-Glc-DAG; GalGlc-DAG; GroP-Gal-Glc-DAG; Polyglycerolphosphate lipoteichoic acid; Und-P-Gal; (DAG)1 (Gal)2 (Glc)1 (Gro)2 (*)1 (P)2; (Ala)1 (DAG)1 (Gal)2 (Glc)1 (Gro)2 (*)1 (P)2; UDP-AATGal; (FucNAc4N)1 (PP-Und)1; (FucNAc4N)1 (Glc)1 (PP-Und)1; (FucNAc4N)1 (Glc)1 (Rib-ol)1 (P)1 (PP-Und)1; (FucNAc4N)1 (GalNAc)1 (Glc)1 (Rib-ol)1 (P)1 (PP-Und)1; (FucNAc4N)1 (GalNAc)2 (Glc)1 (Rib-ol)1 (P)1 (PP-Und)1; (Cho)1 (FucNAc4N)1 (GalNAc)2 (Glc)1 (Rib-ol)1 (P)2 (PP-Und)1; (Cho)2 (FucNAc4N)1 (GalNAc)2 (Glc)1 (Rib-ol)1 (P)3 (PP-Und)1; (Cho)4 (FucNAc4N)2 (GalNAc)4 (Glc)2 (Rib-ol)2 (*)1 (P)6 (PP-Und)1; (Cho)4 (DAG)1 (FucNAc4N)2 (GalNAc)4 (Glc)3 (Rib-ol)2 (*)1 (P)6

[Related pathways]
Glycerolipid metabolism; Terpenoid backbone biosynthesis
